Generated from BioCyc Pathway/Genome Database (bioasp/shogen): oxidized GTP and dGTP detoxification
Organism: an organism or community that the file does not name
3 reactions.
The model file names no subsystems; reactions are grouped by the subsystem or pathway that their identifiers have in BiGG, VMH, KEGG or MetaCyc, so a group may be only a fragment of its pathway.

reaction | equation | compartment | EC | gene rule | PMID
RXN-11409 | GTP: C10H12N5O14P3 + hydroxyl radical: HO -> 8-oxo-GTP: C10H12N5O15P3 + H+: H | CCO-CYTOSOL | - | - | -
RXN-11410 | dGTP: C10H12N5O13P3 + hydroxyl radical: HO -> 8-oxo-dGTP: C10H12N5O14P3 + H+: H | CCO-CYTOSOL | - | - | -
8-oxo-dGTP diphosphohydrolase | 8-oxo-dGTP: C10H12N5O14P3 + H2O: H2O -> H+: H + 8-oxo-dGMP: C10H12N5O8P + diphosphate: HO7P2 | CCO-CYTOSOL | - | - | -